Energy Production and Conversion in an organism or community that the file does not name
Subsystem of SRR9205933.asm1 (Gibbons-Lab/2021_microbiome_course_data), a genome-scale metabolic model of an organism or community that the file does not name. It holds 6 reactions and 5 genes.
The model file names no subsystems; reactions are grouped by the subsystem or pathway that their identifiers have in BiGG, VMH, KEGG or MetaCyc, so a group may be only a fragment of its pathway.

1. Acetyl-CoA synthetase (ACS_1)
   Acetate + ATP + CoA => Acetyl-CoA + AMP + Diphosphate  (cytosol)
   Genes: k141_2_25

2. Isocitrate:NADP+ oxidoreductase (decarboxylating) (ICITRED)
   Isocitrate + NADP+ <=> H+ + NADPH + Oxalosuccinate  (cytosol)
   Genes: k141_69_64

3. Oxalosuccinate carboxy-lyase (2-oxoglutarate-forming) (OSUCCL)
   H+ + Oxalosuccinate => 2-Oxoglutarate + CO2  (cytosol)
   Genes: k141_69_64

4. Phosphofructokinase (s7p) (PFK_4)
   ATP + Sedoheptulose 7-phosphate => ADP + Sedoheptulose 1,7-bisphosphate + H+  (cytosol)
   Genes: k141_69_69

5. D-ribulokinase (reversible) (RBK_Dr_1)
   ATP + D-Ribulose => ADP + D-Ribulose 5-phosphate + H+  (cytosol)
   Genes: k141_60_12

6. Succinate dehydrogenase dehydrogenase (menaquinone 8 as acceptor) (SUCD2)
   FAD + 2 H+ + Menaquinone 7 + Succinate => FADH2 + Fumarate + Menaquinol 7  (cytosol)
   Genes: k141_66_43

Genes: k141_2_25, k141_69_64, k141_69_69, k141_60_12, k141_66_43